GCF_001424045 (apachecolab/GEM-Generation-Pipeline): Nucleotides and nucleic acids
Organism: an organism or community that the file does not name
6 reactions and 5 genes.
The model file names no subsystems; reactions are grouped by the subsystem or pathway that their identifiers have in BiGG, VMH, KEGG or MetaCyc, so a group may be only a fragment of its pathway.

1. 3  nucleotidase  3  AMP, EC 3.1.3.6
   3 AMP + H2O <-> Adenosine + Phosphate  (cytosol)
   Genes: WP_062594819.1
   Rhea 27898, 27899; KEGG R01562; MetaNetX MNXR94935

2. 3  nucleotidase  3  UMP, EC 3.1.3.6
   3 UMP + H2O <-> Phosphate + Uridine  (cytosol)
   Genes: WP_062594819.1
   Rhea 27890, 27891; KEGG R01877; MetaNetX MNXR94932

3. 3  nucleotidase  3  cMP, EC 3.1.3.6
   3 CMP + H2O <-> Cytidine + Phosphate  (cytosol)
   Genes: WP_062594819.1
   Rhea 27894, 27895; KEGG R02370; MetaNetX MNXR94934

4. 3  nucleotidase  guanosine 3  phosphate, EC 3.1.3.6
   Guanosine 3 phosphate + H2O <-> Guanosine + Phosphate  (cytosol)
   Genes: WP_062594819.1
   Rhea 27862, 27863; KEGG R02148; MetaNetX MNXR94936

5. Phosphoribosylformylglycinamidine synthase, EC 6.3.5.3
   ATP + N2-Formyl-N1-(5-phospho-D-ribosyl)glycinamide + L-Glutamine + H2O -> ADP + 2-(Formamido)-N1-(5-phospho-D-ribosyl)acetamidine + L-Glutamate + 2 H+ + Phosphate  (cytosol)
   Genes: WP_062593007.1 and WP_062593014.1
   Rhea 17129, 17130; MetaNetX MNXR138721

6. Uricase, EC 1.7.3.3
   2 H2O + O2 + Urate -> Allantoin + CO2 + Hydrogen peroxide  (cytosol)
   Genes: WP_062592112.1 or WP_062592374.1
   Rhea 30651, 30652; MetaNetX MNXR105159

Genes: WP_062594819.1, WP_062593007.1, WP_062593014.1, WP_062592112.1, WP_062592374.1